# Triacylglycerol Degradation TG(18:0/16:0/20:0) (SMP0012619, PW013482)

Organism: Arabidopsis thaliana
Category: Metabolite Pathway / Metabolic

## Description
In higher plants, the primary seed storage reserve is triacylglycerol rather than carbohydrates. Thus, triacylglycerol degradation is an important pathway from which plants obtain energy for growth. First, triacylglycerol lipase, an enzyme localized to the oil body (storage vacuole) membrane, catalyzes the conversion of a triglyceride into a 1,2-diglyceride. Second, the predicted enzyme diglyceride lipase (coloured orange in the image) is theorized to catalyze the conversion of a 1,2-diglyceride iinto a 2-acylglycerol. Third, a 2-acylglycerol is spontaneously converted into a 1-monoglyceride. Fourth, acylhydrolase catalyzes the conversion of a 1-monoglyceride into glycerol. Fifth, glycerol kinase catalyzes the conversion of glycerol into glycerol 3-phosphate. Sixth, glycerol-3-phosphate dehydrogenase (coloured dark green in the image), localized to the mitochondrial inner membrane, catalyzes the conversion of glycerol 3-phosphate into glycerone phosphate.

## Proteins
glycerol kinase (NHO1, Q9M8L4); acylhydrolase (DSEL, O49523); glycerol 3-phosphate transporter (?, Z0Z000); glycerol-3-phosphate dehydrogenase (SDP6, Q9SS48); diglyceride lipase (?, Z0Z000); triacylglycerol lipase (SDP1, Q9LZA6)

## Metabolites
Adenosine diphosphate; Adenosine triphosphate; Arachidic acid; DG(18:0/16:0/0:0); Glycerol; Glycerol 3-phosphate; Glycerone phosphate; Hydrogen Ion; MG(0:0/16:0/0:0); MG(16:0/0:0/0:0); Palmitic acid; Stearic acid; TG(18:0/16:0/20:0); Water; an electron-transfer quinone; electron-transfer quinol

## Reactions
1. Water + TG(18:0/16:0/20:0) => Arachidic acid + Hydrogen Ion + DG(18:0/16:0/0:0); catalysed by triacylglycerol lipase (SDP1); EC 3.1.1.3
2. Water + DG(18:0/16:0/0:0) => Stearic acid + Hydrogen Ion + MG(0:0/16:0/0:0); catalysed by diglyceride lipase (?); EC 3.1.1.34/3.1.1.79
3. MG(0:0/16:0/0:0) => MG(16:0/0:0/0:0); spontaneous
4. Water + MG(16:0/0:0/0:0) => Glycerol + Palmitic acid + Hydrogen Ion; catalysed by acylhydrolase (DSEL); EC 3.1.1.23
5. Glycerol + Adenosine triphosphate <=> Adenosine diphosphate + Hydrogen Ion + Glycerol 3-phosphate; catalysed by glycerol kinase (NHO1); EC 2.7.1.30
6. Transport: Glycerol 3-phosphate [Cytosol] => Glycerol 3-phosphate [Mitochondrial Inner Membrane]; transporter: glycerol 3-phosphate transporter (?)
7. Glycerol 3-phosphate + an electron-transfer quinone => Glycerone phosphate + electron-transfer quinol; catalysed by glycerol-3-phosphate dehydrogenase (SDP6); EC 1.1.5.3

## Linked pathways
diacylglycerol and triacylglycerol biosynthesis via TG(18:0/16:0/20:0)

## References
PMID 22303259, PMID 21477884, PMID 14756771, PMID 12586344, PMID 11130712, PMID 27862469, PMID 11130713